Published model iND750: ROS Detoxification
Organism: Saccharomyces cerevisiae S288C
1 reaction and 1 gene.
The model file names no subsystems; reactions are grouped by the subsystem or pathway that their identifiers have in BiGG, VMH, KEGG or MetaCyc, so a group may be only a fragment of its pathway.

reaction | equation | compartment | EC | gene rule | PMID
catalase | 2 Hydrogen peroxide => 2 H2O + O2 | cytosol | 1.11.1.21, 1.11.1.6 | CTT1 | -